One subsystem of AGORA2 Klebsiella pneumoniae subsp pneumoniae KPNIH4, a genome-scale metabolic model of Klebsiella pneumoniae subsp pneumoniae KPNIH4, version 2.01: 13 reactions and 14 genes.
Reactions are grouped by the subsystem they have in other AGORA2 strains.

reaction | equation | compartment | EC | gene rule | PMID
adenylsuccinate lyase | N6-(1,2-Dicarboxyethyl)-AMP <=> AMP + Fumarate | cytoplasm | 4.3.2.2 | KPNIH4_RS13730 or WP_004150804.1 or KPNIH4_RS13730 or WP_004150804.1 | -
adenylosuccinate lyase | (S)-2-[5-Amino-1-(5-phospho-D-ribosyl)imidazole-4-carboxamido]succinate <=> 5-Amino-1-(5-Phospho-D-ribosyl)imidazole-4-carboxamide + Fumarate | cytoplasm | 4.3.2.2 | WP_004150804.1 or KPNIH4_RS13730 or WP_004150804.1 or KPNIH4_RS13730 | -
Phosphoribosylaminoimidazolecarboxamide Formyltransferase | 10-Formyltetrahydrofolate + 5-Amino-1-(5-Phospho-D-ribosyl)imidazole-4-carboxamide <=> 5-Formamido-1-(5-phospho-D-ribosyl)imidazole-4-carboxamide + 5,6,7,8-Tetrahydrofolate | cytoplasm | 2.1.2.3 | 1087443.3.4656_12.peg | -
IMP Cyclohydrolase | H2O + IMP <=> 5-Formamido-1-(5-phospho-D-ribosyl)imidazole-4-carboxamide | cytoplasm | 2.1.2.3, 3.5.4.10 | 1087443.3.4656_12.peg | -
Glutamine Phosphoribosyldiphosphate Amidotransferase | L-glutamine + H2O + 5-Phospho-alpha-D-ribose 1-diphosphate => L-glutamate + Diphosphate + 5-Phospho-beta-D-ribosylamine | cytoplasm | 2.4.2.14 | 1087443.3.47.peg | -
phosphoribosylglycinamide synthetase | ATP + Glycine + 5-Phospho-beta-D-ribosylamine => ADP + N1-(5-Phospho-D-ribosyl)glycinamide + H+ + phosphate | cytoplasm | 6.3.4.13 | 1087443.3.4655.peg | -
phosphoribosylglycinamide formyltransferase, irreversible | 10-Formyltetrahydrofolate + N1-(5-Phospho-D-ribosyl)glycinamide => N2-Formyl-N1-(5-phospho-D-ribosyl)glycinamide + H+ + 5,6,7,8-Tetrahydrofolate | cytoplasm | 2.1.2.2 | 1087443.3.2006_4.peg or 1087443.3.3746_3.peg | -
Phosphoribosylformylglycinamidine Synthase | ATP + N2-Formyl-N1-(5-phospho-D-ribosyl)glycinamide + L-glutamine + H2O => ADP + 2-(Formamido)-N1-(5-phospho-D-ribosyl)acetamidine + L-glutamate + H+ + phosphate | cytoplasm | 6.3.5.3 | 1087443.3.3641_5_6.peg or 1087443.3.3641_5_6.peg | -
phosphoribosylaminoimidazole synthase | ATP + 2-(Formamido)-N1-(5-phospho-D-ribosyl)acetamidine => ADP + 5-amino-1-(5-phospho-D-ribosyl)imidazole + 2 H+ + phosphate | cytoplasm | 6.3.3.1 | 1087443.3.3745_8.peg | -
Phosphoribosylaminoimidazole carboxylase | 5-amino-1-(5-phospho-D-ribosyl)imidazole + ATP + Bicarbonate => 5-amino-1-(5-phospho-D-ribosyl)imidazole-4-carboxylate + ADP + H+ + phosphate | cytoplasm | 4.1.1.21 | 1087443.3.591_9.peg | -
phosphoribosylaminoimidazolesuccinocarboxamide synthase | 5-amino-1-(5-phospho-D-ribosyl)imidazole-4-carboxylate + L-aspartate + ATP => (S)-2-[5-Amino-1-(5-phospho-D-ribosyl)imidazole-4-carboxamido]succinate + ADP + H+ + phosphate | cytoplasm | 6.3.2.6 | 1087443.3.3730_10.peg | -
GAR transformylase-T | ATP + Formate + N1-(5-Phospho-D-ribosyl)glycinamide => ADP + N2-Formyl-N1-(5-phospho-D-ribosyl)glycinamide + H+ + phosphate | cytoplasm | 2.1.2.- | WP_004151450.1 or KPNIH4_RS17755 | -
Insosine Kinase | ATP + Inosine => ADP + H+ + IMP | cytoplasm | 2.7.1.73 | KPNIH4_RS24585 | -

Genes: KPNIH4_RS13730, WP_004150804.1, 1087443.3.4656_12.peg, 1087443.3.591_9.peg, 1087443.3.2006_4.peg, 1087443.3.3746_3.peg, WP_004151450.1, KPNIH4_RS17755, 1087443.3.47.peg, KPNIH4_RS24585, 1087443.3.4655.peg, 1087443.3.3745_8.peg, 1087443.3.3730_10.peg, 1087443.3.3641_5_6.peg

Subsystem: Purine synthesis